iBsu1147R (tibbdc/ECMpy): Arginine and proline metabolism
Organism: Bacillus subtilis subsp. subtilis str. 168
29 reactions and 42 genes.
The model file names no subsystems; reactions are grouped by the subsystem or pathway that their identifiers have in BiGG, VMH, KEGG or MetaCyc, so a group may be only a fragment of its pathway.

- S-Adenosyl-L-methionine + H+ → S-Adenosylmethioninamine + CO2 in the cytosol. S-adenosylmethionine decarboxylase proenzyme (EC 4.1.1.50), prokaryotic class 1B, encoded by speD [BSU29010].
- S-Adenosylmethioninamine + Putrescine ⇌ 5'-Methylthioadenosine + H+ + Spermidine in the cytosol. Spermidine synthase (EC 2.5.1.16), encoded by speE [BSU37500].
- 5'-Methylthioadenosine + H2O ⇌ 5-Methylthio-D-ribose + Adenine in the cytosol. 5'-methylthioadenosine nucleosidase (EC 3.2.2.16)|S-adenosylhomocysteine nucleosidase (EC 3.2.2.9), encoded by mtnN [BSU27270].
- 5-Methylthio-D-ribose + ATP → S-Methyl-5-thio-D-ribose 1-phosphate + ADP in the cytosol. 5-methylthioribose kinase (EC 2.7.1.100), encoded by mtnK [BSU13560].
- S-Methyl-5-thio-D-ribose 1-phosphate ⇌ S-Methyl-5-thio-D-ribulose 1-phosphate in the cytosol. Methylthioribose-1-phosphate isomerase (EC 5.3.1.23), encoded by mtnA [BSU13550].
- S-Methyl-5-thio-D-ribulose 1-phosphate → 2,3-Diketo-5-methylthiopentyl-1-phosphate + H2O in the cytosol. Methylthioribulose-1-phosphate dehydratase (EC 4.2.1.109), encoded by mtnB [BSU13610].
- Acetyl-CoA + Spermidine → N1-Acetylspermidine + CoA + H+ in the cytosol. spermine/spermidine acetyltransferase (EC 2.3.1.57), encoded by bltD [BSU26600].
- 2 ATP + L-Glutamine + H2O + HCO3- → 2 ADP + Carbamoyl phosphate + L-Glutamate + H+ + Orthophosphate in the cytosol. Carbamoyl-phosphate synthase small chain (EC 6.3.5.5);Carbamoyl-phosphate synthase large chain (EC 6.3.5.5)(BSU11240);Carbamoyl-phosphate synthase large chain (EC 6.3.5.5)(BSU15520), encoded by (carA [BSU11230] and carB [BSU11240]) or (pyrAA [BSU15510] and pyrAB [BSU15520]).
- Acetyl-CoA + L-Glutamate → N-Acetyl-L-glutamate + CoA + H+ in the cytosol. Glutamate N-acetyltransferase (EC 2.3.1.35)|N-acetylglutamate synthase (EC 2.3.1.1), encoded by argJ [BSU11200].
- N-Acetyl-L-glutamate + ATP + H+ → N-Acetyl-L-glutamate 5-phosphate + ADP in the cytosol. Acetylglutamate kinase (EC 2.7.2.8), encoded by argB [BSU11210].
- 2-Oxoglutarate + L-Ornithine ⇌ L-Glutamate 5-semialdehyde + L-Glutamate in the cytosol. Ornithine aminotransferase (EC 2.6.1.13), encoded by rocD [BSU40340].
- (S)-1-Pyrroline-5-carboxylate + 2 H2O + NAD+ ⇌ L-Glutamate + H+ + NADH in the cytosol. Delta-1-pyrroline-5-carboxylate dehydrogenase (EC 1.5.1.12), encoded by putC [BSU03210] or rocA [BSU37780].
- 4-Aminobutanoate + 2-Oxoglutarate ⇌ L-Glutamate + Succinate semialdehyde in the cytosol. Gamma-aminobutyrate:alpha-ketoglutarate aminotransferase (EC 2.6.1.19), encoded by gabT [BSU03900].
- N-Acetylornithine + 2-Oxoglutarate ⇌ N-Acetyl-L-glutamate 5-semialdehyde + L-Glutamate in the cytosol. Acetylornithine aminotransferase (EC 2.6.1.11), encoded by argD [BSU11220].
- 2-Oxoglutarate + 4-Hydroxy-L-glutamate ⇌ 4-Hydroxy-2-oxoglutarate + L-Glutamate in the cytosol. Aspartate aminotransferase (EC 2.6.1.1), encoded by bacF [BSU37690] or aspB [BSU22370].
- 4-Hydroxy-2-oxoglutarate + D-Aspartate ⇌ 4-Hydroxy-L-glutamate + Oxaloacetate in the cytosol. D-alanine aminotransferase (EC 2.6.1.21) (D-aspartate aminotransferase) (D-amino acid aminotransferase) (D-amino acid transaminase) (DAAT), encoded by dat [BSU09670].
- L-1-Pyrroline-3-hydroxy-5-carboxylate + 2 H2O + NAD+ ⇌ 4-Hydroxy-L-glutamate + H+ + NADH in the cytosol. Delta-1-pyrroline-5-carboxylate dehydrogenase (EC 1.5.1.12), encoded by rocA [BSU37780] or putC [BSU03210].
- H2O + NADP+ + Succinate semialdehyde ⇌ 2 H+ + NADPH + Succinate in the cytosol. Succinate-semialdehyde dehydrogenase [NADP+] (EC 1.2.1.16), encoded by gabD [BSU03910].
- N-Acetylornithine + H2O ⇌ Acetate + L-Ornithine in the cytosol. Acetylornithine deacetylase (EC 3.5.1.16);N-acyl-L-amino acid amidohydrolase (EC 3.5.1.14)(BSU10070), encoded by yodQ [BSU19710] or thiQ [BSU15350] or sndC [BSU10070].
- L-Aspartate + ATP + L-Citrulline → AMP + N-(L-Arginino)succinate + Pyrophosphate in the cytosol. Argininosuccinate synthase (EC 6.3.4.5), encoded by argG [BSU29450].
- N-(L-Arginino)succinate ⇌ L-Arginine + Fumarate in the cytosol. Argininosuccinate lyase (EC 4.3.2.1), encoded by argH [BSU29440].
- L-Arginine + H+ → Agmatine + CO2 in the cytosol. Arginine decarboxylase (EC 4.1.1.19);Arginine decarboxylase (EC 4.1.1.19)|Lysine decarboxylase (EC 4.1.1.18)(BSU00270), encoded by speA [BSU14630] or yaaO [BSU00270].
- Agmatine + H2O ⇌ Putrescine + Urea in the cytosol. Agmatinase (EC 3.5.3.11), encoded by speB [BSU37490].
- 4-Aminobutanal + H2O + NAD+ ⇌ 4-Aminobutanoate + 2 H+ + NADH in the cytosol. Aldehyde dehydrogenase (EC 1.2.1.3), encoded by vdhT [BSU07350] or ywdH [BSU37960] or aldX [BSU39860] or aldY [BSU38830] or dhaS [BSU19310].
- 4-Guanidinobutanamide + H2O → 4-Guanidinobutanoate + NH3 in the cytosol. Aliphatic amidase amiE (EC 3.5.1.4), encoded by mtnU [BSU13570].
- L-Glutamyl 5-phosphate + NADPH → L-Glutamate 5-semialdehyde + NADP+ + Orthophosphate in the cytosol. Gamma-glutamyl phosphate reductase (EC 1.2.1.41), encoded by proA [BSU13130].
- (S)-1-Pyrroline-5-carboxylate + H+ + NADH → NAD+ + L-Proline in the cytosol. Pyrroline-5-carboxylate reductase (EC 1.5.1.2), ProG-like;Pyrroline-5-carboxylate reductase (EC 1.5.1.2)(BSU18480);Pyrroline-5-carboxylate reductase (EC 1.5.1.2)(BSU23800);Proline dehydrogenase (Proline oxidase) (EC 1.5.99.8) (BSU03200), encoded by proCC [BSU12910] or proH [BSU18480] or proI [BSU23800] or putB [BSU03200].
- FAD + L-Proline ⇌ (S)-1-Pyrroline-5-carboxylate + FADH2 in the cytosol. Proline dehydrogenase (Proline oxidase) (EC 1.5.99.8) (EC 1.5.5.2), encoded by putM [BSU32850].
- (S)-1-Pyrroline-5-carboxylate + H+ + NADPH → NADP+ + L-Proline in the cytosol. Pyrroline-5-carboxylate reductase (EC 1.5.1.2), ProG-like;Pyrroline-5-carboxylate reductase (EC 1.5.1.2)(BSU18480);Pyrroline-5-carboxylate reductase (EC 1.5.1.2)(BSU23800), encoded by proCC [BSU12910] or proH [BSU18480] or proI [BSU23800].

Genes: speD, argJ, speA, yaaO, carA, carB, pyrAA, pyrAB, rocD, yodQ, thiQ, sndC, putC, rocA, gabD, argH, speB, proCC, proH, proI, putB, putM, mtnN, gabT, speE, argG, argD, vdhT, ywdH, aldX, aldY, dhaS, argB, mtnU, proA, mtnK, mtnA, bacF, aspB, dat, mtnB, bltD